Cardiolipin Biosynthesis CL(14:1(9Z)/18:1(9Z)/18:3(9Z,12Z,15Z)/22:1(13Z)) (SMP0097477, PW098500)

Organism: Drosophila melanogaster
Category: Metabolic

Description
Cardiolipin (CL) is an important component of the inner mitochondrial membrane where it constitutes about 20% of the total lipid composition. It is essential for the optimal function of numerous enzymes that are involved in mitochondrial energy metabolism (Wikipedia). Cardiolipin biosynthesis occurs mainly in the mitochondria, but there also exists an alternative synthesis route for CDP-diacylglycerol that takes place in the endoplasmic reticulum. This second route may supplement this pathway. All membrane-localized enzymes are coloured dark green in the image. First, dihydroxyacetone phosphate (or glycerone phosphate) from glycolysis is used by the cytosolic enzyme glycerol-3-phosphate dehydrogenase [NAD(+)] to synthesize sn-glycerol 3-phosphate. Second, the mitochondrial outer membrane enzyme glycerol-3-phosphate acyltransferase esterifies an acyl-group to the sn-1 position of sn-glycerol 3-phosphate to form 1-acyl-sn-glycerol 3-phosphate (lysophosphatidic acid or LPA). Third, the enzyme 1-acyl-sn-glycerol-3-phosphate acyltransferase converts LPA into phosphatidic acid (PA or 1,2-diacyl-sn-glycerol 3-phosphate) by esterifying an acyl-group to the sn-2 position of the glycerol backbone. PA is then transferred to the inner mitochondrial membrane to continue cardiolipin synthesis. Fourth, magnesium-dependent phosphatidate cytidylyltransferase catalyzes the conversion of PA into CDP-diacylglycerol. Fifth, CDP-diacylglycerol--glycerol-3-phosphate 3-phosphatidyltransferase synthesizes phosphatidylglycerophosphate (PGP). Sixth, phosphatidylglycerophosphatase and protein-tyrosine phosphatase dephosphorylates PGP to form phosphatidylglycerol (PG). Last, cardiolipin synthase catalyzes the synthesis of cardiolipin by transferring a phosphatidyl group from a second CDP-diacylglycerol to PG. It requires a divalent metal cation cofactor.

Reactions
1. NADH + Dihydroxyacetone phosphate + Hydrogen Ion => NAD + Glycerol 3-phosphate; catalysed by Glycerol-3-phosphate dehydrogenase [NAD(+)], cytoplasmic (Gpdh)
2. Myristoleoyl-CoA + Glycerol 3-phosphate => Coenzyme A + LPA(14:1(9Z)/0:0); catalysed by BcDNA.GH07066 (mino)
3. Oleoyl-CoA + LPA(14:1(9Z)/0:0) => Coenzyme A + PA(14:1(9Z)/18:1(9Z)); catalysed by 1-acyl-sn-glycerol-3-phosphate acyltransferase (Agpat1)
4. Transport: PA(14:1(9Z)/18:1(9Z)) [Mitochondrial Outer Membrane] => PA(14:1(9Z)/18:1(9Z)) [Mitochondrial Inner Membrane]
5. Cytidine triphosphate + PA(14:1(9Z)/18:1(9Z)) => CDP-DG(14:1(9Z)/18:1(9Z)) + Pyrophosphate; catalysed by Phosphatidate cytidylyltransferase (CdsA-RA); EC 2.7.7.41
6. CDP-DG(14:1(9Z)/18:1(9Z)) + Glycerol 3-phosphate => Cytidine monophosphate + PGP(14:1(9Z)/18:1(9Z)); catalysed by CDP-diacylglycerol--glycerol-3-phosphate 3-phosphatidyltransferase (PL D); EC 2.7.8.5
7. Water + PGP(14:1(9Z)/18:1(9Z)) => PG(14:1(9Z)/18:1(9Z)) + Phosphate; catalysed by Phosphatidylglycerophosphatase and protein-tyrosine phosphatase 1 (PTPMT1)
8. CDP-DG(18:3(9Z,12Z,15Z)/22:1(13Z)) + PG(14:1(9Z)/18:1(9Z)) => Cytidine monophosphate + CL(14:1(9Z)/18:1(9Z)/18:3(9Z,12Z,15Z)/22:1(13Z)); catalysed by Probable cardiolipin synthase (CMP-forming) (CLS)

Linked pathways
Glycolysis via Dihydroxyacetone phosphate

Proteins
Phosphatidate cytidylyltransferase (CdsA-RA, B6IDT4); BcDNA.GH07066 (mino, Q9Y137); 1-acyl-sn-glycerol-3-phosphate acyltransferase (Agpat1, Q9VYJ4); Glycerol-3-phosphate dehydrogenase [NAD(+)], cytoplasmic (Gpdh, Q9VML0); CDP-diacylglycerol--glycerol-3-phosphate 3-phosphatidyltransferase (PL D, Q9VE36); Phosphatidylglycerophosphatase and protein-tyrosine phosphatase 1 (PTPMT1, Q9VCI6); Probable cardiolipin synthase (CMP-forming) (CLS, Q9VBN4)

Metabolites
CDP-DG(14:1(9Z)/18:1(9Z)); CDP-DG(18:3(9Z,12Z,15Z)/22:1(13Z)); CL(14:1(9Z)/18:1(9Z)/18:3(9Z,12Z,15Z)/22:1(13Z)); Coenzyme A; Cytidine monophosphate; Cytidine triphosphate; Dihydroxyacetone phosphate; Glycerol 3-phosphate; Hydrogen Ion; LPA(14:1(9Z)/0:0); Myristoleoyl-CoA; NAD; NADH; Oleoyl-CoA; PA(14:1(9Z)/18:1(9Z)); PG(14:1(9Z)/18:1(9Z)); PGP(14:1(9Z)/18:1(9Z)); Phosphate; Pyrophosphate; Water